AGORA2 Lactococcus garvieae IPLA 31405: Glycine, serine, alanine, and threonine metabolism
Organism: Lactococcus garvieae IPLA 31405
9 reactions and 13 genes.
Reactions are grouped by the subsystem they have in other AGORA2 strains.

1. aspartate-semialdehyde dehydrogenase (ASAD), EC 1.2.1.11
   L-Aspartate 4-semialdehyde + NADP+ + phosphate <-> 4-Phospho-L-aspartate + H+ + NADPH  (cytoplasm)
   Genes: 1181234.4.1942_2.peg

2. aspartate kinase (ASPK), EC 2.7.2.4
   L-aspartate + ATP <-> 4-Phospho-L-aspartate + ADP  (cytoplasm)
   Genes: 1181234.4.1943.peg

3. choline dehydrogenase (CHOLD), EC 1.1.1.-, 1.1.1.1
   Choline + NAD+ -> betaine aldehyde + H+ + NADH  (cytoplasm)
   Genes: Y7C_RS00715 or Y7C_RS06580 or WP_003133355.1 or WP_003133786.1

4. glycine cleavage complex (GCCb), EC 2.1.2.10
   S-Aminomethyldihydrolipoylprotein + 5,6,7,8-Tetrahydrofolate -> Dihydrolipolprotein + 5,10-Methylenetetrahydrofolate + Ammonium  (cytoplasm)
   Genes: Y7C_RS05370 or WP_017370939.1

5. glycine-cleavage complex (GCCc), EC 1.8.1.4
   Dihydrolipolprotein + NAD+ -> H+ + Lipoylprotein + NADH  (cytoplasm)
   Genes: WP_004257203.1

6. Glycine Hydroxymethyltransferase, Reversible (GHMT2r), EC 2.1.2.1
   L-serine + 5,6,7,8-Tetrahydrofolate <-> Glycine + H2O + 5,10-Methylenetetrahydrofolate  (cytoplasm)
   Genes: 1181234.4.1965.peg

7. glycine C-acetyltransferase (GLYAT), EC 2.3.1.29
   Acetyl-CoA + Glycine <-> L-2-amino-3-oxobutanoic acid + CoA  (cytoplasm)
   Genes: 1181234.4.165_4.peg

8. L-threonine dehydrogenase (THRD), EC 1.1.1.103
   NAD+ + L-threonine -> L-2-amino-3-oxobutanoic acid + H+ + NADH  (cytoplasm)
   Genes: 1181234.4.166.peg

9. L-Threonine Deaminase (THRD_L), EC 4.3.1.19
   L-threonine -> 2-Oxobutanoate + Ammonium  (cytoplasm)
   Genes: 1181234.4.164_2.peg